AGORA2 Enterococcus faecalis T6: Pentose and glucuronate interconversions
Organism: Enterococcus faecalis T6
6 reactions and 7 genes.

reaction | equation | compartment | EC | gene rule | PMID
ABTOXy: L-arabinitol:NADP oxidoreductase | L-arabinitol + NADP+ <-> L-arabinose + H+ + NADPH | cytosol | 1.1.1.21 | WMM_RS09190 or WMM_RS06655 | -
MNNH: D-mannonate hydrolyase | D-Mannonate -> 2-Dehydro-3-deoxy-D-gluconate + H2O | cytosol | 4.2.1.8 | WMM_RS16855 | -
DDGLK: 2-dehydro-3-deoxygluconokinase | 2-Dehydro-3-deoxy-D-gluconate + ATP -> 2-Dehydro-3-deoxy-D-gluconate 6-phosphate + ADP + H+ | cytosol | 2.7.1.178, 2.7.1.45 | WMM_RS06380 | -
RB5PE: L-ribulose-5-phosphate 3-epimerase | L-Ribulose 5-phosphate <-> L-Xylulose 5-phosphate | cytosol | 5.1.3.22, 5.-.-.- | 1169291.3.2570_38.peg | -
RBP4E: L-ribulose-phosphate 4-epimerase | L-Ribulose 5-phosphate <-> D-xylulose 5-phosphate(2-) | cytosol | 5.1.3.4 | WMM_RS09160 | -
RMK2: Rhamnulokinase | ATP + L-xylulose <-> ADP + H+ + L-Xylulose 1-phosphate | cytosol | 2.7.1.5 | WMM_RS06420 | -

Genes: WMM_RS09190, WMM_RS06655, WMM_RS06380, WMM_RS16855, 1169291.3.2570_38.peg, WMM_RS09160, WMM_RS06420